Pathway: Homologous recombination - Pseudoalteromonas sp. NC201
KEGG pathway psen03440
Organism: Pseudoalteromonas sp. NC201 (Prokaryotes > Bacteria > other Gammaproteobacteria > Pseudoalteromonas)
Derived from the reference map by orthology, which does not show that the pathway is active here.
Class: Genetic Information Processing > Replication and repair

[Genes]
  recJ (PNC201_13010): Single-stranded-DNA-specific exonuclease RecJ [K07462; EC 3.1.-.-]
  ssb (PNC201_01675): Single-stranded DNA-binding protein [K03111]
  recF (PNC201_00015): DNA replication and repair protein RecF [K03629]
  recO (PNC201_11305): DNA repair protein RecO [K03584]
  recR (PNC201_06290): Recombination protein RecR [K06187]
  PNC201_15255: recombinase A [K03553]
  polA (PNC201_01295): DNA polymerase I [K02335; EC 2.7.7.7]
  ruvA (PNC201_10710): Holliday junction ATP-dependent DNA helicase RuvA [K03550]
  ruvB (PNC201_10705): Holliday junction ATP-dependent DNA helicase RuvB [K03551; EC 5.6.2.4]
  ruvC (PNC201_10715): Crossover junction endodeoxyribonuclease RuvC [K01159; EC 3.1.21.10]
  recG (PNC201_02190): ATP-dependent DNA helicase RecG [K03655; EC 5.6.2.4]
  recB (PNC201_10575): RecBCD enzyme subunit RecB [K03582; EC 3.1.11.5]
  recC (PNC201_10580): RecBCD enzyme subunit RecC [K03583; EC 3.1.11.5]
  recD (PNC201_10570): RecBCD enzyme subunit RecD [K03581; EC 3.1.11.5]
  dnaE1 (PNC201_11190): DNA polymerase III subunit alpha [K02337; EC 2.7.7.7]
  dnaN (PNC201_00010): DNA polymerase III subunit beta [K02338; EC 2.7.7.7]
  dnaX (PNC201_06260): DNA polymerase III subunit tau [K02343; EC 2.7.7.7]
  holA (PNC201_13220): DNA polymerase III subunit delta [K02340; EC 2.7.7.7]
  holB (PNC201_08125): DNA polymerase III subunit delta' [K02341; EC 2.7.7.7]
  polC2 (PNC201_14920): DNA polymerase III PolC-type [K02342; EC 2.7.7.7]
  polC1 (PNC201_09615): DNA polymerase III PolC-type [K02342; EC 2.7.7.7]
  dnaQ (PNC201_12160): DNA polymerase III subunit epsilon [K02342; EC 2.7.7.7]
  polC3 (PNC201_22935): DNA polymerase III PolC-type [K02342; EC 2.7.7.7]
  holC (PNC201_03305): DNA polymerase III subunit chi [K02339; EC 2.7.7.7]
  priA (PNC201_16215): Primosomal protein N' [K04066; EC 5.6.2.4]
  priB (PNC201_15955): Primosomal replication protein n [K02686]
  priC (PNC201_12490): Primosomal replication protein N'' [K04067]
